Cardiolipin Biosynthesis CL(i-13:0/a-13:0/i-19:0/i-12:0)[rac] (SMP0409022)

Organism: Mus musculus
Category: Metabolite Pathway / Metabolic

Summary:
Cardiolipin (CL) is an important component of the inner mitochondrial membrane where it constitutes about 20% of the total lipid composition. It is essential for the optimal function of numerous enzymes that are involved in mitochondrial energy metabolism (Wikipedia). Cardiolipin biosynthesis occurs mainly in the mitochondria, but there also exists an alternative synthesis route for CDP-diacylglycerol that takes place in the endoplasmic reticulum. This second route may supplement this pathway. All membrane-localized enzymes are coloured dark green in the image. First, dihydroxyacetone phosphate (or glycerone phosphate) from glycolysis is used by the cytosolic enzyme glycerol-3-phosphate dehydrogenase [NAD(+)] to synthesize sn-glycerol 3-phosphate. Second, the mitochondrial outer membrane enzyme glycerol-3-phosphate acyltransferase esterifies an acyl-group to the sn-1 position of sn-glycerol 3-phosphate to form 1-acyl-sn-glycerol 3-phosphate (lysophosphatidic acid or LPA). Third, the enzyme 1-acyl-sn-glycerol-3-phosphate acyltransferase converts LPA into phosphatidic acid (PA or 1,2-diacyl-sn-glycerol 3-phosphate) by esterifying an acyl-group to the sn-2 position of the glycerol backbone. PA is then transferred to the inner mitochondrial membrane to continue cardiolipin synthesis. Fourth, magnesium-dependent phosphatidate cytidylyltransferase catalyzes the conversion of PA into CDP-diacylglycerol. Fifth, CDP-diacylglycerol--glycerol-3-phosphate 3-phosphatidyltransferase synthesizes phosphatidylglycerophosphate (PGP). Sixth, phosphatidylglycerophosphatase and protein-tyrosine phosphatase dephosphorylates PGP to form phosphatidylglycerol (PG). Last, cardiolipin synthase catalyzes the synthesis of cardiolipin by transferring a phosphatidyl group from a second CDP-diacylglycerol to PG. It requires a divalent metal cation cofactor.

Reactions among these elements:
1. Dihydroxyacetone phosphate + NADH => Glycerol 3-phosphate + NAD; catalyst: Glycerol-3-phosphate dehydrogenase [NAD(+)], cytoplasmic (Gpd1)
2. Isotridecanoyl-CoA + Glycerol 3-phosphate => Coenzyme A + LysoPA(i-13:0/0:0); catalyst: Glycerol-3-phosphate acyltransferase
3. LysoPA(i-13:0/0:0) + Anteisotridecanoyl-CoA => PA(i-13:0/a-13:0) + Coenzyme A; catalyst: 1-Acyl-sn-glycerol-3-phosphate acyltransferase epsilon
4. Cytidine triphosphate + PA(i-13:0/a-13:0) => Pyrophosphate + CDP-DG(i-13:0/a-13:0); catalyst: Phosphatidate cytidylyltransferase 2
5. CDP-DG(i-13:0/a-13:0) + Glycerol 3-phosphate => PGP(i-13:0/a-13:0) + Cytidine monophosphate; catalyst: CDP-diacylglycerol--glycerol-3-phosphate 3-phosphatidyltransferase, mitochondrial

Proteins:
Glycerol-3-phosphate dehydrogenase [NAD(+)], cytoplasmic (Gpd1, P13707); Glycerol-3-phosphate dehydrogenase [NAD(+)], cytoplasmic (Gpd1, Q5DTS5); 1-Acyl-sn-glycerol-3-phosphate acyltransferase epsilon (Agpat5, Q9D1E8); 1-acyl-sn-glycerol-3-phosphate acyltransferase epsilon (Agpat5, Q8CGN6); Phosphatidate cytidylyltransferase 2 (Cds2, Q99L43); Phosphatidate cytidylyltransferase 2 (Cds2, Q6NSU1); CDP-diacylglycerol--glycerol-3-phosphate 3-phosphatidyltransferase, mitochondrial (Pgs1, Q8BHF7); CDP-diacylglycerol--glycerol-3-phosphate 3-phosphatidyltransferase, mitochondrial (Pgs1, Q8R4R7); Phosphatidylglycerophosphatase and protein-tyrosine phosphatase 1 (Ptpmt1, Q66GT5); Phosphatidylglycerophosphatase and protein-tyrosine phosphatase 1 (Ptpmt1, Q9D622); Glycerol-3-phosphate acyltransferase; Cardiolipin synthase

Genes in the diagram:
Gpam, Crls1

Metabolites:
Anteisotridecanoyl-CoA; CDP-DG(i-13:0/a-13:0); CDP-DG(i-19:0/i-12:0); Coenzyme A; Cytidine monophosphate; Cytidine triphosphate; Dihydroxyacetone phosphate; Glycerol 3-phosphate; Hydrogen Ion; Isotridecanoyl-CoA; LysoPA(i-13:0/0:0); NAD; NADH; PA(i-13:0/a-13:0); PG(16:0/16:0); PGP(i-13:0/a-13:0); Phosphate; Pyrophosphate; Water

References:
PMID 3027100, PMID 3755721, PMID 3015943, PMID 1721057, PMID 16682971, PMID 16141072